# Teichoic acid biosynthesis - Listeria monocytogenes F2365 (serotype 4b)
KEGG pathway lmf00552
Organism: Listeria monocytogenes F2365 (serotype 4b) (Prokaryotes > Bacteria > Bacilli > Listeria)
Derived from the reference map by orthology, which does not show that the pathway is active here.
Class: Metabolism > Glycan biosynthesis and metabolism

Teichoic acids (TAs) are a class of cell surface glycopolymers found in the cell wall of Gram-positive bacteria. They are anionic polymers consisting of glycerol phosphate (GroP) or ribitol phosphate (RboP) repeat units linked by phosphodiester bonds. There are two types of teichoic acids: wall teichoic acid (WTA), which is attached to peptidoglycan by a disaccharide linkage unit, and lipoteichoic acid (LTA), which is attached to the plasma membrane by the Glc-DAG anchor. The repat units of both WTA and LTA may further be modified by glycosyl residues and/or D-alanine esters, generating structural variations.

Reactions
- di-trans,poly-cis-Undecaprenyl diphosphate => di-trans,poly-cis-Undecaprenyl phosphate. di-trans,poly-cis-Undecaprenyl diphosphate + H2O <=> di-trans,poly-cis-Undecaprenyl phosphate + Orthophosphate (R05627, EC 3.6.1.27). Catalysed by undecaprenyl-diphosphatase: LMOf2365_1645, LMOf2365_2042.
- D-Alanine + (DAG)1 (Glc)2 (GlcNAc)1 (Gro)2 (*)1 (P)2 => (Ala)1 (DAG)1 (Glc)2 (GlcNAc)1 (Gro)2 (*)1 (P)2. ATP + D-Alanine + G13185 <=> AMP + Diphosphate + G13186 (R12812, EC 6.1.1.13). Catalysed by D-alanine--poly(phosphoribitol) ligase subunit 1: dltA (LMOf2365_0994); membrane protein involved in D-alanine export: dltB (LMOf2365_0993); D-alanine transfer protein: dltD (LMOf2365_0991); D-alanine--poly(phosphoribitol) ligase subunit 2: dltC (LMOf2365_0992).
- Und-P-Gal + Polyglycerolphosphate lipoteichoic acid => (DAG)1 (Gal)2 (Glc)1 (Gro)2 (*)1 (P)2. n Und-P-Gal + Polyglycerolphosphate lipoteichoic acid <=> n di-trans,poly-cis-Undecaprenyl phosphate + G13192 (R12815). Catalysed by lipoteichoic acid galactosyltransferase: LMOf2365_0655.
- D-Alanine + (DAG)1 (Gal)2 (Glc)1 (Gro)2 (*)1 (P)2 => (Ala)1 (DAG)1 (Gal)2 (Glc)1 (Gro)2 (*)1 (P)2. ATP + D-Alanine + G13192 <=> AMP + Diphosphate + G13193 (R12904, EC 6.1.1.13). Catalysed by D-alanine--poly(phosphoribitol) ligase subunit 1: dltA; membrane protein involved in D-alanine export: dltB; D-alanine transfer protein: dltD; D-alanine--poly(phosphoribitol) ligase subunit 2: dltC.
- UDP-N-acetyl-D-glucosamine + di-trans,poly-cis-Undecaprenyl phosphate => N-Acetyl-alpha-D-glucosaminyl-diphospho-ditrans,octacis-undecaprenol. UDP-N-acetyl-D-glucosamine + di-trans,poly-cis-Undecaprenyl phosphate <=> N-Acetyl-alpha-D-glucosaminyl-diphospho-ditrans,octacis-undecaprenol + UMP (R12859, EC 2.7.8.33). Catalysed by UDP-GlcNAc:undecaprenyl-phosphate/decaprenyl-phosphate GlcNAc-1-phosphate transferase: LMOf2365_0979, LMOf2365_2492.
- N-Acetyl-alpha-D-glucosaminyl-diphospho-ditrans,octacis-undecaprenol + UDP-N-acetyl-D-mannosamine => N-Acetyl-beta-D-mannosaminyl-(1->4)-N-acetyl-alpha-D-glucosaminyl-diphospho-ditrans,octacis-undecaprenol. UDP-N-acetyl-D-mannosamine + N-Acetyl-alpha-D-glucosaminyl-diphospho-ditrans,octacis-undecaprenol <=> N-Acetyl-beta-D-mannosaminyl-(1->4)-N-acetyl-alpha-D-glucosaminyl-diphospho-ditrans,octacis-undecaprenol + UDP (R06129, EC 2.4.1.187). Catalysed by N-acetylglucosaminyldiphosphoundecaprenol N-acetyl-beta-D-mannosaminyltransferase: LMOf2365_2494.
- N-Acetyl-beta-D-mannosaminyl-(1->4)-N-acetyl-alpha-D-glucosaminyl-diphospho-ditrans,octacis-undecaprenol + CDP-glycerol => 4-O-[(2R)-1-Glycerophospho]-N-acetyl-beta-D-mannosaminyl-(1->4)-N-acetyl-alpha-D-glucosaminyl-diphospho-ditrans,octacis-undecaprenol. CDP-glycerol + N-Acetyl-beta-D-mannosaminyl-(1->4)-N-acetyl-alpha-D-glucosaminyl-diphospho-ditrans,octacis-undecaprenol <=> CMP + 4-O-[(2R)-1-Glycerophospho]-N-acetyl-beta-D-mannosaminyl-(1->4)-N-acetyl-alpha-D-glucosaminyl-diphospho-ditrans,octacis-undecaprenol (R12860, EC 2.7.8.44). Catalysed by teichoic acid glycerol-phosphate primase: LMOf2365_1104.
- CDP-glycerol + 4-O-[(2R)-1-Glycerophospho]-N-acetyl-beta-D-mannosaminyl-(1->4)-N-acetyl-alpha-D-glucosaminyl-diphospho-ditrans,octacis-undecaprenol => PolyGroP-WTA. n CDP-glycerol + 4-O-[(2R)-1-Glycerophospho]-N-acetyl-beta-D-mannosaminyl-(1->4)-N-acetyl-alpha-D-glucosaminyl-diphospho-ditrans,octacis-undecaprenol <=> n CMP + PolyGroP-WTA (R12861, EC 2.7.8.12). Catalysed by CDP-glycerol glycerophosphotransferase: LMOf2365_1103.
- D-Alanine + alpha-Glycosylated WTA => (Ala)1 (Glc)1 (GlcNAc)1 (Gro)2 (ManNAc)1 (*)1 (P)2 (PP-Und)1. ATP + D-Alanine + alpha-Glycosylated WTA <=> AMP + Diphosphate + G13180 (R12863, EC 6.1.1.13). Catalysed by D-alanine--poly(phosphoribitol) ligase subunit 1: dltA; membrane protein involved in D-alanine export: dltB; D-alanine transfer protein: dltD; D-alanine--poly(phosphoribitol) ligase subunit 2: dltC.
- CDP-ribitol + Und-PP-GlcNAc-ManNAc-GroP-RboP => PolyRboP-WTA. n CDP-ribitol + Und-PP-GlcNAc-ManNAc-GroP-RboP <=> n CMP + PolyRboP-WTA (R12865, EC 2.7.8.47). Catalysed by CDP-ribitol ribitolphosphotransferase / teichoic acid ribitol-phosphate polymerase: LMOf2365_1097.
- D-Alanine + beta-Glycosylated WTA => (Ala)1 (Glc)1 (GlcNAc)1 (Gro)1 (ManNAc)1 (Rib-ol)2 (*)1 (P)3 (PP-Und)1. ATP + D-Alanine + beta-Glycosylated WTA <=> AMP + Diphosphate + G13171 (R12867, EC 6.1.1.13). Catalysed by D-alanine--poly(phosphoribitol) ligase subunit 1: dltA; membrane protein involved in D-alanine export: dltB; D-alanine transfer protein: dltD; D-alanine--poly(phosphoribitol) ligase subunit 2: dltC.
- (GlcNAc)1 (Gro)2 (ManNAc)1 (P)2 (PP-Und)1 + CDP-ribitol => (GlcNAc)1 (Gro)2 (ManNAc)1 (Rib-ol)1 (*)1 (P)3 (PP-Und)1. n CDP-ribitol + G13172 <=> n CMP + G13173 (R12869, EC 2.7.8.14). Catalysed by CDP-ribitol ribitolphosphotransferase / teichoic acid ribitol-phosphate polymerase: LMOf2365_1097.
- D-Alanine + alpha-O-GlcNAcylated WTA => (Ala)1 (GlcNAc)2 (Gro)2 (ManNAc)1 (Rib-ol)1 (*)1 (P)3 (PP-Und)1. ATP + D-Alanine + alpha-O-GlcNAcylated WTA <=> AMP + Diphosphate + G13175 (R12871, EC 6.1.1.13). Catalysed by D-alanine--poly(phosphoribitol) ligase subunit 1: dltA; membrane protein involved in D-alanine export: dltB; D-alanine transfer protein: dltD; D-alanine--poly(phosphoribitol) ligase subunit 2: dltC.
- D-Alanine + beta-O-GlcNAcylated WTA => (Ala)1 (GlcNAc)2 (Gro)2 (ManNAc)1 (Rib-ol)1 (*)1 (P)3 (PP-Und)1. ATP + D-Alanine + beta-O-GlcNAcylated WTA <=> AMP + Diphosphate + G13177 (R12873, EC 6.1.1.13). Catalysed by D-alanine--poly(phosphoribitol) ligase subunit 1: dltA; membrane protein involved in D-alanine export: dltB; D-alanine transfer protein: dltD; D-alanine--poly(phosphoribitol) ligase subunit 2: dltC.
- D-Alanine + (GlcNAc)2 (Gro)2 (ManNAc)1 (Rib-ol)1 (*)1 (P)3 (PP-Und)1 => (Ala)1 (GlcNAc)2 (Gro)2 (ManNAc)1 (Rib-ol)1 (*)1 (P)3 (PP-Und)1. ATP + D-Alanine + G13178 <=> AMP + Diphosphate + G13179 (R12875, EC 6.1.1.13). Catalysed by D-alanine--poly(phosphoribitol) ligase subunit 1: dltA; membrane protein involved in D-alanine export: dltB; D-alanine transfer protein: dltD; D-alanine--poly(phosphoribitol) ligase subunit 2: dltC.
- Phosphatidylglycerol + Glc2-DAG => GroP-Glc2DAG. Phosphatidylglycerol + Glc2-DAG <=> 1,2-Diacyl-sn-glycerol + GroP-Glc2DAG (R12900, EC 2.7.8.20). Catalysed by lipoteichoic acid synthase: LMOf2365_0948.
- Phosphatidylglycerol + GroP-Glc2DAG => Polyglycerolphosphate lipoteichoic acid. n Phosphatidylglycerol + GroP-Glc2DAG <=> n 1,2-Diacyl-sn-glycerol + Polyglycerolphosphate lipoteichoic acid (R12901). Catalysed by lipoteichoic acid synthase: LMOf2365_0948.
- UDP-D-glucose + 1,2-Diacyl-sn-glycerol => alpha-Glc-DAG. UDP-D-glucose + 1,2-Diacyl-sn-glycerol <=> UDP + alpha-Glc-DAG (R12902, EC 2.4.1.337). Catalysed by 1,2-diacylglycerol 3-alpha-glucosyltransferase: LMOf2365_2527.
- UDP-D-galactose + alpha-Glc-DAG => GalGlc-DAG. UDP-D-galactose + alpha-Glc-DAG <=> UDP + GalGlc-DAG (R12903, EC 2.4.1.-). Catalysed by 1,2-diacylglycerol-3-alpha-glucose alpha-1,2-galactosyltransferase: LMOf2365_2526.
- Phosphatidylglycerol + GalGlc-DAG => GroP-Gal-Glc-DAG. Phosphatidylglycerol + GalGlc-DAG <=> 1,2-Diacyl-sn-glycerol + GroP-Gal-Glc-DAG (R12810). Catalysed by lipoteichoic acid primase: LMOf2365_0675.
- Phosphatidylglycerol + GroP-Gal-Glc-DAG => Polyglycerolphosphate lipoteichoic acid. n Phosphatidylglycerol + GroP-Gal-Glc-DAG <=> n 1,2-Diacyl-sn-glycerol + Polyglycerolphosphate lipoteichoic acid (R12813). Catalysed by lipoteichoic acid synthase: LMOf2365_0948.

Other genes on the map
- LMOf2365_0480: putative transcriptional regulator [K01005; EC 2.7.8.-]
- LMOf2365_1047: putative transcriptional regulator [K01005; EC 2.7.8.-]
- LMOf2365_2491: putative transcriptional regulator [K01005; EC 2.7.8.-]
